762948.4 (emmamglass/PATHGENN): Alanine, aspartate and glutamate metabolism
Organism: Rothia dentocariosa ATCC 17931
15 reactions and 18 genes.
The model file names no subsystems; reactions are grouped by the subsystem or pathway that their identifiers have in BiGG, VMH, KEGG or MetaCyc, so a group may be only a fragment of its pathway.
Identifiers like syj:D082_33710 are KEGG genes, often of other species, which seem to stand in for this genome's matching genes.

reaction | equation | compartment | EC | gene rule | PMID
rxn30618_c: ASNN | L-Asparagine + H2O => NH3 + L-Aspartate | cytosol | 3.5.1.1, 3.5.1.38 | syj:D082_33710 or rdn:HMPREF0733_10680 | -
rxn30355_c: 2-oxoglutarate-glutamate aminotransferase | 2-Oxoglutarate + L-Aspartate <=> Oxaloacetate + L-Glutamate | cytosol | 2.6.1.1 | rdn:HMPREF0733_10350 | -
rxn19836_c: Glutamate-Ammonia Ligase | ATP + NH3 + L-Glutamate => ADP + Phosphate + L-Glutamine + H+ | cytosol | 6.3.1.2 | rdn:HMPREF0733_11691 or rdn:HMPREF0733_10013 | -
rxn30680_c: GLUN | H2O + L-Glutamine => NH3 + L-Glutamate | cytosol | 3.5.1.2, 3.5.1.38, 6.3.5.4 | rdn:HMPREF0733_12062 or rdn:HMPREF0733_11989 or rdn:HMPREF0733_11990 or haxi:HAALTHF_04080n or fsy:FsymDg_3316 | -
rxn19827_c: L-Glutamate:NAD+ oxidoreductase (deaminating) | H2O + NAD + L-Glutamate <=> NADH + NH3 + 2-Oxoglutarate + H+ | cytosol | 1.4.1.2, 1.4.1.3, 1.4.1.4 | rdn:HMPREF0733_10828 | -
rxn27867_c: Gaba Transaminase | GABA + 2-Oxoglutarate <=> 4-Oxobutanoate + L-Glutamate | cytosol | 2.6.1.19 | rdn:HMPREF0733_11936 | -
rxn32371_c: Glucosamine--Fructose-6-Phosphate Aminotransferase (Isomerizing) | L-Glutamine + D-fructose-6-phosphate <=> D-Glucosamine phosphate + L-Glutamate | cytosol | 2.6.1.16 | rdn:HMPREF0733_10263 | -
rxn27889_c: GOGAT | NADP + 2 L-Glutamate <=> NADPH + 2-Oxoglutarate + L-Glutamine + H+ | cytosol | 1.4.1.13 | rbi:RB2501_09355 | -
rxn27887_c: Glutamate Dehydrogenase 2 | H2O + NADP + L-Glutamate <=> NADPH + NH3 + 2-Oxoglutarate + H+ | cytosol | 1.4.1.3, 1.4.1.4 | rbi:RB2501_09355 | -
rxn38029_c: ALT | 2-Oxoglutarate + L-Alanine <=> Pyruvate + L-Glutamate | cytosol | 2.6.1.2 | rdn:HMPREF0733_10204 | -
rxn33563_c: (S)-1-Pyrroline-5-Carboxylate:Nadp+ Oxidoreductase | 2 H2O + NADP + 1-Pyrroline-5-carboxylate <=> NADPH + L-Glutamate + H+ | cytosol | 1.5.1.12 | rdn:HMPREF0733_11647 | -
rxn32901_c: 1-Pyrroline-5-Carboxylate Dehydrogenase | 2 H2O + NAD + 1-Pyrroline-5-carboxylate <=> NADH + L-Glutamate + H+ | cytosol | 1.5.1.12 | rdn:HMPREF0733_11647 | -
rxn32195_c: Succinate-Semialdehyde Dehydrogenase (Nad(P)+) | H2O + NADP + 4-Oxobutanoate <=> NADPH + Succinate + 2 H+ | cytosol | 1.2.1.16, 1.2.1.79 | rdn:HMPREF0733_11938 | -
rxn31894_c: Succinate-semialdehyde dehydrogenase | H2O + NAD + 4-Oxobutanoate <=> NADH + Succinate + 2 H+ | cytosol | 1.2.1.16, 1.2.1.24 | rdn:HMPREF0733_11938 | -
rxn00348_c: Aspartate Racemase | L-Aspartate <=> D-Aspartate | cytosol | 5.1.1.13 | rdn:HMPREF0733_10223 | -